Nicotinate and nicotinamide metabolism in an organism or community that the file does not name
Subsystem of allComparisonData (diCenzo-GC/Tn-Core), a genome-scale metabolic model of an organism or community that the file does not name. It holds 7 reactions and 8 genes.
The model file names no subsystems; reactions are grouped by the subsystem or pathway that their identifiers have in BiGG, VMH, KEGG or MetaCyc, so a group may be only a fragment of its pathway.

reaction | equation | compartment | EC | gene rule | PMID
L-aspartate oxidase | O2 + L-Aspartate -> H2O2 + H+ + Iminoaspartate | cytosol | 1.4.3.16 | smc02599 | -
quinolinate synthase | Glycerone-phosphate + Iminoaspartate -> 2 H2O + Phosphate + H+ + Quinolinate | cytosol | 2.5.1.72 | smc02601 | -
Nicotinate-nucleotide pyrophosphorylase | 2 H+ + PRPP + Quinolinate -> CO2 + PPi + Nicotinate ribonucleotide | cytosol | 2.4.2.19 | smc02598 | -
Nicotinate-nucleotide adenylyltransferase | ATP + Nicotinate ribonucleotide <-> PPi + Deamido-NAD | cytosol | 2.7.7.1, 2.7.7.18 | smc03778 | -
NAD+ synthase | ATP + NH3 + Deamido-NAD -> NAD + PPi + AMP | cytosol | 6.3.1.5, 6.3.5.1 | smc00161 | -
Nicotinate phosphoribosyltransferase | PPi + Nicotinate ribonucleotide <-> H+ + PRPP + Niacin | cytosol | 2.4.2.11 | smc02276 or NonEssential | -
NAD+ kinase | ATP + NAD <-> NADP + ADP | cytosol | 2.7.1.23 | smc01331 | -